# Degradation of aromatic compounds - Gloeobacter violaceus
KEGG pathway gvi01220
Organism: Gloeobacter violaceus (Prokaryotes > Bacteria > Cyanobacteriota > Gloeobacter)
Derived from the reference map by orthology, which does not show that the pathway is active here.
Class: Pathway map

[Reactions]
  Phenol => 4-Hydroxybenzoate. 4-Hydroxybenzoate <=> Phenol + CO2 (R01238, EC 4.1.1.61). Catalysed by flavin prenyltransferase: ubiX (gll0529).
  1-Hydroxymethylnaphthalene => 1-Naphthaldehyde. 1-Hydroxymethylnaphthalene + NAD+ <=> 1-Naphthaldehyde + NADH + H+ (R06917, EC 1.1.1.1). Catalysed by S-(hydroxymethyl)glutathione dehydrogenase / alcohol dehydrogenase: glr4425.
  (2-Naphthyl)methanol => 2-Naphthaldehyde. (2-Naphthyl)methanol + NAD+ <=> 2-Naphthaldehyde + NADH + H+ (R06927, EC 1.1.1.1). Catalysed by S-(hydroxymethyl)glutathione dehydrogenase / alcohol dehydrogenase: glr4425.
